One subsystem of 658086.0 (lanl/friendlyNets), a genome-scale metabolic model of Lachnospiraceae bacterium 3_1_57FAA_CT1: 14 reactions and 19 genes.
The model file names no subsystems; reactions are grouped by the subsystem or pathway that their identifiers have in BiGG, VMH, KEGG or MetaCyc, so a group may be only a fragment of its pathway.

reaction | equation | compartment | EC | gene rule | PMID
acetyl-CoA:L-serine O-acetyltransferase | Acetyl-CoA + L-Serine => CoA + O-Acetyl-L-serine | cytosol | 2.3.1.30 | EGN38652.1 | -
O3-acetyl-L-serine:hydrogen-sulfide 2-amino-2-carboxyethyltransferase | H2S + O-Acetyl-L-serine => Acetate + L-Cysteine | cytosol | 2.5.1.47, 2.5.1.65 | EGN32933.1 or EGN42483.2 | -
L-Cysteine:2-oxoglutarate aminotransferase | 2-Oxoglutarate + L-Cysteine <=> Mercaptopyruvate + L-Glutamate | cytosol | 2.6.1.1, 2.6.1.3 | EGN32909.1 or EGN41726.1 or EGN35826.1 or EPC05323.1 or EGN44841.1 or EGN42017.1 | -
O-Succinyl-L-homoserine succinate-lyase (adding cysteine) | L-Cysteine + O-Succinyl-L-homoserine <=> (2R)-2-azaniumyl-4-{[(2R)-2-azaniumyl-2-carboxylatoethyl]sulfanyl}butanoate + Succinate + H+ | cytosol | 2.5.1.48, 4.2.99.9 | EGN40540.1 or EGN43404.1 | -
5-Methylthio-5-deoxy-D-ribose-1-phosphate ketol-isomerase | methylthioribose-1-phosphate <=> methylthioribulose-1-phosphate | cytosol | 5.3.1.23 | EGN32810.1 | -
O-acetyl-L-homoserine:hydrogen sulfide S-(3-amino-3-carboxypropyl)transferase | H2S + O-Acetyl-L-homoserine => Acetate + Homocysteine | cytosol | 2.5.1.49, 4.2.99.10 | EGN40540.1 or EGN43404.1 | -
5-Methyltetrahydropteroyltri-L-glutamate:L-homocysteine S-methyltransferase | Homocysteine + 5-Methyltetrahydropteroyltri-L-glutamate <=> L-Methionine + Tetrahydropteroyltri-L-glutamate | cytosol | 2.1.1.14 | EGN42071.1 | -
ATP:L-methionine S-adenosyltransferase | H2O + ATP + L-Methionine => Phosphate + PPi + S-Adenosyl-L-methionine + H+ | cytosol | 2.5.1.6 | EGN47601.1 | -
L-methionine:oxidized-thioredoxin S-oxidoreductase | H2O + L-Methionine + trdox <=> L-Methionine S-oxide + trdrd | cytosol | 1.8.4.13, 1.8.4.14 | EGN44845.1 | -
O-acetyl-L-homoserine acetate-lyase (L-homocysteine forming) | O-Acetyl-L-homoserine + H2S2O3 + trdrd => Acetate + H+ + Sulfite + Homocysteine + trdox | cytosol | - | EGN40540.1 or EGN43404.1 | -
5-Methyltetrahydrofolate:L-homocysteine S-methyltransferase | Homocysteine + 5-Methyltetrahydrofolate <=> L-Methionine + Tetrahydrofolate | cytosol | 2.1.1.13 | EGN33030.1 or EGN40718.1 | -
S-Adenosyl-L-homocysteine hydrolase | H2O + S-Adenosyl-homocysteine <=> Homocysteine + Adenosine | cytosol | 3.3.1.1 | EGN46383.1 | -
Succinyl-CoA:L-homoserine O-succinyltransferase | Succinyl-CoA + L-Homoserine => CoA + O-Succinyl-L-homoserine | cytosol | 2.3.1.46 | EGN40582.1 | -
O4-succinyl-L-homoserine:hydrogen sulfide S-(3-amino-3-carboxypropyl)transferase | O-Succinyl-L-homoserine + H2S => Succinate + Homocysteine | cytosol | 2.5.1.-, 2.5.1.48 | EGN40540.1 or EGN43404.1 | -

Genes: EGN38652.1, EGN32933.1, EGN42483.2, EGN32810.1, EGN40540.1, EGN43404.1, EGN42071.1, EGN47601.1, EGN32909.1, EGN41726.1, EGN35826.1, EPC05323.1, EGN44841.1, EGN42017.1, EGN44845.1, EGN33030.1, EGN40718.1, EGN46383.1, EGN40582.1

Subsystem: Cysteine and methionine metabolism